One subsystem of Pichia pastoris (DTUBiobuilder-2021/Pheast), a genome-scale metabolic model of Komagataella pastoris: 16 reactions and 19 genes.

reaction | equation | compartment | EC | gene rule | PMID
beta-D-Glucose:NADP+ 1-oxoreductase | beta-D-Glucose_C6H12O6 + NADP+_C21H29N7O17P3 -> H+_H + NADPH_C21H30N7O17P3 + D-Glucono-1,5-lactone_C6H10O6 | cytosol | - | - | -
spontaneous conversion | H2O_H2O + D-Glucono-1,5-lactone_C6H10O6 <-> D-Gluconic acid_C6H12O7 | cytosol | - | - | -
ATP:D-Gluconate 6-phosphotransferase | ATP_C10H16N5O13P3 + D-Gluconic acid_C6H12O7 -> ADP_C10H15N5O10P2 + 6-Phospho-D-gluconate_C6H13O10P | cytosol | - | PAS_chr1-4_0669 | -
6-phospho-D-gluconate:NADP+ 2-oxidoreductase (decarboxylating) | NADP+_C21H29N7O17P3 + 6-Phospho-D-gluconate_C6H13O10P -> H+_H + CO2_CO2 + NADPH_C21H30N7O17P3 + D-Ribulose 5-phosphate_C5H11O8P | cytosol | - | PAS_chr3_0277 | -
D-Ribulose-5-phosphate 3-epimerase | D-Ribulose 5-phosphate_C5H11O8P <-> D-Xylulose 5-phosphate_C5H11O8P | cytosol | - | - | -
Sedoheptulose-7-phosphate:D-glyceraldehyde-3-phosphate | D-Glyceraldehyde 3-phosphate_C3H7O6P + Sedoheptulose 7-phosphate_C7H15O10P <-> D-Ribose 5-phosphate_C5H11O8P + D-Xylulose 5-phosphate_C5H11O8P | cytosol | - | PAS_chr3_0834 or PAS_chr3_0832 or PAS_chr1-4_0150 | -
ATP:D-ribose-5-phosphate diphosphotransferase | ATP_C10H16N5O13P3 + D-Ribose 5-phosphate_C5H11O8P <-> AMP_C10H14N5O7P + 5-Phospho-alpha-D-ribose 1-diphosphate_C5H13O14P3 | cytosol | - | PAS_chr3_0062 or PAS_chr1-1_0436 or PAS_chr2-2_0174 or PAS_chr1-1_0006 | -
D-ribose-5-phosphate aldose-ketose-isomerase | D-Ribose 5-phosphate_C5H11O8P <-> D-Ribulose 5-phosphate_C5H11O8P | cytosol | - | PAS_chr4_0213 or PAS_chr4_0212 | -
D-Ribose 1,5-phosphomutase | alpha-D-Ribose 1-phosphate_C5H11O8P <-> D-Ribose 5-phosphate_C5H11O8P | cytosol | - | PAS_chr1-4_0264 | -
beta-D-Fructose 6-phosphate:D-glyceraldehyde-3-phosphate | beta-D-Fructose 6-phosphate_C6H13O9P + D-Glyceraldehyde 3-phosphate_C3H7O6P <-> D-Xylulose 5-phosphate_C5H11O8P + D-Erythrose 4-phosphate_C4H9O7P | cytosol | - | PAS_chr3_0834 or PAS_chr3_0832 or PAS_chr1-4_0150 | -
ATP:D-xylulose 5-phosphotransferase | ADP_C10H15N5O10P2 + D-Xylulose 5-phosphate_C5H11O8P -> ATP_C10H16N5O13P3 + D-Xylulose | cytosol | - | - | -
ATP:D-ribose 5-phosphotransferase | ATP_C10H16N5O13P3 + D-Ribose_C5H10O5 -> ADP_C10H15N5O10P2 + D-Ribose 5-phosphate_C5H11O8P | cytosol | - | PAS_chr3_0604 | -
D-arabinitol:NAD 4-oxidoreductase | NADH_C21H29N7O14P2 + H+_H + D-Xylulose -> NAD+_C21H28N7O14P2 + D-Arabitol | cytosol | - | PAS_chr2-1_0775 | -
sedoheptulose-7-phosphate:D-glyceraldehyde-3-phosphate | D-Glyceraldehyde 3-phosphate_C3H7O6P + Sedoheptulose 7-phosphate_C7H15O10P <-> beta-D-Fructose 6-phosphate_C6H13O9P + D-Erythrose 4-phosphate_C4H9O7P | cytosol | - | PAS_chr2-2_0337 or PAS_chr2-2_0338 | -
beta-D-Glucose-6-phosphate:NADP+ 1-oxoreductase | alpha-D-Glucose 6-phosphate_C6H13O9P + NADP+_C21H29N7O17P3 -> H+_H + NADPH_C21H30N7O17P3 + D-Glucono-1,5-lactone 6-phosphate_C6H11O9P | cytosol | - | PAS_chr2-1_0308 | -
6-Phospho-D-glucono-1,5-lactone lactonohydrolase | H2O_H2O + D-Glucono-1,5-lactone 6-phosphate_C6H11O9P -> 6-Phospho-D-gluconate_C6H13O10P | cytosol | - | PAS_chr3_1126 or PAS_chr1-1_0277 | -

Genes: PAS_chr2-1_0775, PAS_chr3_0277, PAS_chr2-1_0308, PAS_chr3_0834, PAS_chr3_0832, PAS_chr1-4_0150, PAS_chr2-2_0337, PAS_chr2-2_0338, PAS_chr1-4_0669, PAS_chr3_0604, PAS_chr3_0062, PAS_chr1-1_0436, PAS_chr2-2_0174, PAS_chr1-1_0006, PAS_chr3_1126, PAS_chr1-1_0277, PAS_chr4_0213, PAS_chr4_0212, PAS_chr1-4_0264

Subsystem: Pentose phosphate pathway